KBase model GCF_000144605.1: Fatty Acid Degradation
Organism: Brevundimonas subvibrioides ATCC 15264
7 reactions and 12 genes.
The model file names no subsystems; reactions are grouped by the subsystem or pathway that their identifiers have in BiGG, VMH, KEGG or MetaCyc, so a group may be only a fragment of its pathway.

1. (S)-3-Hydroxybutanoyl-CoA:NAD+ oxidoreductase, EC 1.1.1.211, 1.1.1.35
   NAD + (S)-3-Hydroxybutyryl-CoA ⇌ NADH + H+ + Acetoacetyl-CoA  (cytosol)
   Genes: BRESU_RS03045
   KEGG R01975

2. Acetyl-CoA:acetyl-CoA C-acetyltransferase, EC 2.3.1.9
   2 Acetyl-CoA ⇌ CoA + Acetoacetyl-CoA  (cytosol)
   Genes: (BRESU_RS03790 and BRESU_RS03040 and BRESU_RS07090) or (BRESU_RS07090 and BRESU_RS03040 and BRESU_RS10135 and BRESU_RS03790 and BRESU_RS16105)
   KEGG R00238

3. acyl-CoA dehydrogenase (octanoyl-CoA)
   NADH + H+ + (2E)-Octenoyl-CoA → NAD + Octanoyl-CoA  (cytosol)
   Genes: BRESU_RS04140

4. acyl-CoA dehydrogenase (tetradecanoyl-CoA)
   NADH + H+ + (2E)-Tetradecenoyl-CoA → NAD + Myristoyl-CoA  (cytosol)
   Genes: BRESU_RS04140

5. (S)-3-Hydroxybutanoyl-CoA 3-epimerase, EC 5.1.2.3
   (S)-3-Hydroxybutyryl-CoA ⇌ (R)-3-Hydroxybutanoyl-CoA  (cytosol)
   Genes: BRESU_RS03045
   KEGG R03276

6. (S)-3-Hydroxybutanoyl-CoA hydro-lyase, EC 4.2.1.-, 4.2.1.17, 4.2.1.55
   (S)-3-Hydroxybutyryl-CoA ⇌ H2O + Crotonyl-CoA  (cytosol)
   Genes: BRESU_RS10020 and BRESU_RS12055 and BRESU_RS08745 and BRESU_RS13195
   KEGG R03026

7. Butanoyl-CoA:oxygen 2-oxidoreductase, EC 1.3.3.6, 1.3.8.1, 1.3.99.-
   Crotonyl-CoA + FADH2 → FAD + H+ + Butyryl-CoA  (cytosol)
   Genes: BRESU_RS11920
   KEGG R01175

Genes: BRESU_RS03045, BRESU_RS03790, BRESU_RS03040, BRESU_RS07090, BRESU_RS10135, BRESU_RS16105, BRESU_RS04140, BRESU_RS11920, BRESU_RS10020, BRESU_RS12055, BRESU_RS08745, BRESU_RS13195